One subsystem of KBase model GCF_000020945.1, a genome-scale metabolic model of Coprothermobacter proteolyticus DSM 5265: 3 reactions and 2 genes.
The model file names no subsystems; reactions are grouped by the subsystem or pathway that their identifiers have in BiGG, VMH, KEGG or MetaCyc, so a group may be only a fragment of its pathway.

- ATP + L-Alanine + UDP-MurNAc => ADP + Phosphate + H+ + UDP-N-acetylmuramoyl-L-alanine in the cytosol. UDP-N-acetylmuramate:L-alanine ligase (ADP-forming) (EC 6.3.2.8), encoded by COPRO5265_RS03755.
- ATP + D-Glutamate + UDP-N-acetylmuramoyl-L-alanine => ADP + Phosphate + H+ + UDP-N-acetylmuramoyl-L-alanyl-D-glutamate in the cytosol. UDP-N-acetylmuramoyl-L-alanine:D-glutamate ligase(ADP-forming) (EC 6.3.2.9), encoded by COPRO5265_RS03130.
- L-Glutamate => D-Glutamate in the cytosol. glutamate racemase (EC 5.1.1.3), no gene assigned.

Genes: COPRO5265_RS03755, COPRO5265_RS03130

Subsystem: D-Glutamine and D-glutamate metabolism